Path2Models BMID000000140448: Pentose phosphate pathway
Organism: Coriobacterium glomerans (strain ATCC 49209 / DSM 20642 / JCM 10262 / PW2)
29 reactions and 61 genes.
The model assigns no subsystems; reactions are grouped by the KEGG pathway of their KEGG reaction, so a group may be only a fragment of its pathway. Arrows are two-way because the pipeline did not curate directions.

- D-fructofuranose 1,6-bisphosphate(4-) <=> D-glyceraldehyde 3-phosphate + glycerone phosphate in the intracellular. D-fructose-1,6-bisphosphate D-glyceraldehyde-3-phosphate-lyase (glycerone-phosphate-forming) (EC 4.1.2.13), encoded by Corgl_0110 or Corgl_0419 or Corgl_0612 or Corgl_0951 or Corgl_1557 or MetaCyc_GH6A_114_MONOMER or MetaCyc_GH6A_431_MONOMER or MetaCyc_GH6A_625_MONOMER or MetaCyc_GH6A_1542_MONOMER or MetaCyc_GH6A_1606_MONOMER. KEGG R01068, R01070.
- pyruvate + D-glyceraldehyde 3-phosphate <=> 2-dehydro-3-deoxy-6-phosphonato-D-gluconate(3-) in the intracellular. 2-dehydro-3-deoxy-D-gluconate-6-phosphate D-glyceraldehyde-3-phosphate-lyase (EC 4.1.2.-, 4.1.2.14), encoded by Corgl_0582 or Corgl_0691 or Corgl_1545 or MetaCyc_GH6A_595_MONOMER or MetaCyc_GH6A_710_MONOMER or MetaCyc_GH6A_1594_MONOMER. KEGG R05605.
- H(+) + 2-dehydro-3-deoxy-6-phosphonato-D-gluconate(3-) + ADP <=> ATP + 2-dehydro-3-deoxy-D-gluconate in the intracellular. ATP:2-dehydro-3-deoxy-D-gluconate 6-phosphotransferase (EC 2.7.1.45), encoded by Corgl_0581 or Corgl_0849 or MetaCyc_GH6A_872_MONOMER. KEGG R01541.
- H2O + 2-dehydro-3-deoxy-6-phosphonato-D-gluconate(3-) <=> 6-phosphonatooxy-D-gluconate in the intracellular. 6-Phospho-D-gluconate hydro-lyase(2-dehydro-3-deoxy-6-phospho-D-gluconate-forming) (EC 4.2.1.12), no gene assigned. KEGG R02036.
- CO(2) + D-ribulose 5-phosphate(2-) + NADPH <=> 6-phosphonatooxy-D-gluconate + NADP(+) in the intracellular. 6-phospho-D-gluconate:NADP+ 2-oxidoreductase (decarboxylating) (EC 1.1.1.-, 1.1.1.44), encoded by Corgl_1519 or MetaCyc_GH6A_1568_MONOMER. KEGG R01528.
- H2O + 6-O-phosphono-D-glucono-1,5-lactone <=> H(+) + 6-phosphonatooxy-D-gluconate in the intracellular. 6-Phospho-D-glucono-1,5-lactone lactonohydrolase (EC 3.1.1.31), no gene assigned. KEGG R02035.
- H(+) + 6-phosphonatooxy-D-gluconate + ADP <=> ATP + D-gluconate in the intracellular. ATP:D-Gluconate 6-phosphotransferase (EC 2.7.1.12), encoded by MetaCyc_GH6A_731_MONOMER. KEGG R01737.
- H2O + D-glucono-1,5-lactone <=> H(+) + D-gluconate in the intracellular. D-Glucono-1,5-lactone lactonohydrolase (EC 3.1.1.17), no gene assigned. KEGG R01519.
- H(+) + 6-O-phosphono-D-glucono-1,5-lactone + NADPH <=> NADP(+) + beta-D-glucose 6-phosphate(2-) in the intracellular. D-glucose-6-phosphate:NADP+ 1-oxidoreductase (EC 1.1.1.49), no gene assigned. KEGG R00835, R02736.
- alpha-D-glucose 6-phosphate(2-) <=> beta-D-glucose 6-phosphate(2-) in the intracellular. alpha-D-Glucose 6-phosphate ketol-isomerase (EC 5.1.3.15, 5.3.1.9), encoded by Corgl_0700. KEGG R02739.
- D-glyceraldehyde 3-phosphate + acetaldehyde <=> 2-deoxy-D-ribofuranose 5-phosphate(2-) in the intracellular. 2-deoxy-D-ribose-5-phosphate acetaldehyde-lyase (D-glyceraldehyde-3-phosphate-forming) (EC 4.1.2.4), encoded by Corgl_0514 or MetaCyc_GH6A_527_MONOMER. KEGG R01066.
- H(+) + 2-deoxy-D-ribofuranose 5-phosphate(2-) + ADP <=> ATP + Deoxyribose in the intracellular. R02750 (EC 2.7.1.15), encoded by Corgl_1184 or Corgl_1389. KEGG R02750.
- 2-deoxy-alpha-D-ribose 1-phosphate(2-) <=> 2-deoxy-D-ribofuranose 5-phosphate(2-) in the intracellular. 2-deoxy-D-ribose 1-phosphate 1,5-phosphomutase (EC 5.4.2.7), encoded by Corgl_0513 or MetaCyc_GH6A_526_MONOMER. KEGG R02749.
- sedoheptulose 7-phosphate(2-) + D-glyceraldehyde 3-phosphate <=> D-xylulose 5-phosphate(2-) + D-ribose 5-phosphate in the intracellular. Sedoheptulose-7-phosphate:D-glyceraldehyde-3-phosphate glycolaldehyde transferase (EC 2.2.1.1), encoded by Corgl_0642 or Corgl_0643 or Corgl_1611 or Corgl_1612 or MetaCyc_GH6A_659_MONOMER or MetaCyc_GH6A_660_MONOMER or MetaCyc_GH6A_1660_MONOMER or MetaCyc_GH6A_1661_MONOMER. KEGG R01641.
- H(+) + AMP + 5-phosphoribosyl diphosphate <=> ATP + D-ribose 5-phosphate in the intracellular. ATP:D-ribose-5-phosphate diphosphotransferase (EC 2.7.6.1), encoded by Corgl_1736 or MetaCyc_GH6A_1786_MONOMER. KEGG R01049.
- alpha-D-ribose 1-phosphate(2-) <=> D-ribose 5-phosphate in the intracellular. D-Ribose 1,5-phosphomutase (EC 5.4.2.2, 5.4.2.7), encoded by Corgl_0513 or Corgl_0044 or Corgl_1196 or MetaCyc_GH6A_526_MONOMER. KEGG R01057.
- H(+) + ADP + D-ribose 5-phosphate <=> ATP + beta-D-ribose in the intracellular. ATP:D-ribose 5-phosphotransferase (EC 2.7.1.15), encoded by Corgl_1184 or Corgl_1389. KEGG R01051.
- D-ribulose 5-phosphate(2-) <=> D-ribose 5-phosphate in the intracellular. D-ribose-5-phosphate aldose-ketose-isomerase (EC 5.3.1.20, 5.3.1.6), encoded by Corgl_0181 or MetaCyc_GH6A_186_MONOMER. KEGG R01056.
- D-xylulose 5-phosphate(2-) <=> D-ribulose 5-phosphate(2-) in the intracellular. D-Ribulose-5-phosphate 3-epimerase (EC 5.1.3.1), encoded by Corgl_0569 or Corgl_0912 or Corgl_1231 or MetaCyc_GH6A_582_MONOMER or MetaCyc_GH6A_939_MONOMER or MetaCyc_GH6A_1268_MONOMER. KEGG R01529.
- D-ribulose 5-phosphate(2-) + formaldehyde <=> D-arabino-hex-3-ulose 6-phosphate(2-) in the intracellular. D-arabino-hex-3-ulose-6-phosphate formaldehyde-lyase (D-ribulose-5-phosphate-forming) (EC 4.1.2.-, 4.1.2.43), no gene assigned. KEGG R05338.
- beta-D-fructofuranose 6-phosphate(2-) <=> D-arabino-hex-3-ulose 6-phosphate(2-) in the intracellular. D-arabino-hex-3-ulose-6-phosphate isomerase (EC 5.3.1.27), encoded by Corgl_0568 or MetaCyc_GH6A_581_MONOMER. KEGG R05339, R09780.
- D-xylulose 5-phosphate(2-) + D-erythrose 4-phosphate(2-) <=> D-glyceraldehyde 3-phosphate + beta-D-fructofuranose 6-phosphate(2-) in the intracellular. D-Fructose 6-phosphate:D-glyceraldehyde-3-phosphate glycolaldehyde transferase (EC 2.2.1.1), encoded by Corgl_0642 or Corgl_0643 or Corgl_1611 or Corgl_1612 or MetaCyc_GH6A_659_MONOMER or MetaCyc_GH6A_660_MONOMER or MetaCyc_GH6A_1660_MONOMER or MetaCyc_GH6A_1661_MONOMER. KEGG R01067, R01830.
- D-erythrose 4-phosphate(2-) + beta-D-fructofuranose 6-phosphate(2-) <=> sedoheptulose 7-phosphate(2-) + D-glyceraldehyde 3-phosphate in the intracellular. sedoheptulose-7-phosphate:D-glyceraldehyde-3-phosphate glyceronetransferase (EC 2.2.1.2), encoded by Corgl_0676 or MetaCyc_GH6A_1123_MONOMER or MetaCyc_GH6A_236_MONOMER or MetaCyc_GH6A_695_MONOMER. KEGG R01827, R08575.
- H2O + acetyl phosphate(2-) + D-glyceraldehyde 3-phosphate <=> D-xylulose 5-phosphate(2-) + phosphate in the intracellular. D-Xylulose 5-phosphate D-glyceraldehyde-3-phosphate-lyase (adding phosphate; acetyl-phosphate-forming) (EC 4.1.2.22, 4.1.2.9), encoded by MetaCyc_GH6A_1337_MONOMER. KEGG R01621.
- H2O + D-fructofuranose 1,6-bisphosphate(4-) <=> beta-D-fructofuranose 6-phosphate(2-) + phosphate in the intracellular. D-Fructose-1,6-bisphosphate 1-phosphohydrolase (EC 3.1.3.11), encoded by Corgl_0728 or MetaCyc_GH6A_747_MONOMER. KEGG R00762, R04780.
- beta-D-fructofuranose 6-phosphate(2-) <=> alpha-D-glucose 6-phosphate(2-) in the intracellular. alpha-D-Glucose 6-phosphate ketol-isomerase (EC 5.3.1.9), encoded by Corgl_0700 or MetaCyc_GH6A_719_MONOMER. KEGG R02740.
- H(+) + D-fructofuranose 1,6-bisphosphate(4-) + ADP <=> ATP + beta-D-fructofuranose 6-phosphate(2-) in the intracellular. ATP:D-fructose-6-phosphate 1-phosphotransferase (EC 2.7.1.11), encoded by Corgl_0728 or MetaCyc_GH6A_247_MONOMER. KEGG R00756, R04779.
- H(+) + AMP + D-fructofuranose 1,6-bisphosphate(4-) <=> ADP + beta-D-fructofuranose 6-phosphate(2-) in the intracellular. ADP:D-fructose-6-phosphate 1-phosphotransferase (EC 2.7.1.146), encoded by Corgl_0728. KEGG R05805, R09084.
- H(+) + 2-phospho-D-glycerate + ADP <=> D-glycerate + ATP in the intracellular. ATP:(R)-glycerate 2-phosphotransferase (EC 2.7.1.165, 2.7.1.31), encoded by MetaCyc_GH6A_1384_MONOMER. KEGG R08572.

Genes: Corgl_0110, Corgl_0419, Corgl_0612, Corgl_0951, Corgl_1557, MetaCyc_GH6A_114_MONOMER, MetaCyc_GH6A_431_MONOMER, MetaCyc_GH6A_625_MONOMER, MetaCyc_GH6A_1542_MONOMER, MetaCyc_GH6A_1606_MONOMER, Corgl_0728, MetaCyc_GH6A_747_MONOMER, Corgl_0700, MetaCyc_GH6A_719_MONOMER, Corgl_0582, Corgl_0691, Corgl_1545, MetaCyc_GH6A_595_MONOMER, MetaCyc_GH6A_710_MONOMER, MetaCyc_GH6A_1594_MONOMER, Corgl_1184, Corgl_1389, Corgl_0513, MetaCyc_GH6A_526_MONOMER, Corgl_0514, MetaCyc_GH6A_527_MONOMER, Corgl_1736, MetaCyc_GH6A_1786_MONOMER, Corgl_0044, Corgl_1196, Corgl_0642, Corgl_0643, Corgl_1611, Corgl_1612, MetaCyc_GH6A_659_MONOMER, MetaCyc_GH6A_660_MONOMER, MetaCyc_GH6A_1660_MONOMER, MetaCyc_GH6A_1661_MONOMER, Corgl_0181, MetaCyc_GH6A_186_MONOMER, Corgl_0569, Corgl_0912, Corgl_1231, MetaCyc_GH6A_582_MONOMER, MetaCyc_GH6A_939_MONOMER, MetaCyc_GH6A_1268_MONOMER, Corgl_1519, MetaCyc_GH6A_1568_MONOMER, Corgl_0581, Corgl_0849, MetaCyc_GH6A_872_MONOMER, Corgl_0676, MetaCyc_GH6A_1123_MONOMER, MetaCyc_GH6A_236_MONOMER, MetaCyc_GH6A_695_MONOMER, Corgl_0568, MetaCyc_GH6A_581_MONOMER, MetaCyc_GH6A_247_MONOMER, MetaCyc_GH6A_1337_MONOMER, MetaCyc_GH6A_1384_MONOMER, MetaCyc_GH6A_731_MONOMER